A KEGG organism pathway
Organism: Mannheimia haemolytica D171 (Prokaryotes > Bacteria > other Gammaproteobacteria > Mannheimia)
Projected from a reference pathway through KEGG orthologs, so not all of it need apply to this organism.

[Reaction sequence 1]
1. Pyruvate + Thiamin diphosphate => 2-(alpha-Hydroxyethyl)thiamine diphosphate. Pyruvate + Thiamin diphosphate <=> 2-(alpha-Hydroxyethyl)thiamine diphosphate + CO2 (R00014, EC 1.2.4.1). Catalysed by pyruvate dehydrogenase E1 component: aceE (J450_00105).
2. 2-(alpha-Hydroxyethyl)thiamine diphosphate + Enzyme N6-(lipoyl)lysine <=> [Dihydrolipoyllysine-residue acetyltransferase] S-acetyldihydrolipoyllysine + Thiamin diphosphate (R03270, EC 1.2.4.1). Catalysed by pyruvate dehydrogenase E1 component: aceE.
3. [Dihydrolipoyllysine-residue acetyltransferase] S-acetyldihydrolipoyllysine => Acetyl-CoA + Enzyme N6-(dihydrolipoyl)lysine. Acetyl-CoA + Enzyme N6-(dihydrolipoyl)lysine <=> CoA + [Dihydrolipoyllysine-residue acetyltransferase] S-acetyldihydrolipoyllysine (R02569, EC 2.3.1.12). Catalysed by pyruvate dehydrogenase E2 component (dihydrolipoyllysine-residue acetyltransferase): aceF (J450_00110).
  Alternative to steps 1-3: Pyruvate => Acetyl-CoA. Pyruvate + CoA + NAD+ <=> Acetyl-CoA + CO2 + NADH + H+ (R00209, EC 1.2.1.104). Catalysed by pyruvate dehydrogenase E1 component: aceE; dihydrolipoyl dehydrogenase: J450_00115; pyruvate dehydrogenase E2 component (dihydrolipoyllysine-residue acetyltransferase): aceF.
4. Enzyme N6-(dihydrolipoyl)lysine <=> Enzyme N6-(lipoyl)lysine. Enzyme N6-(dihydrolipoyl)lysine + NAD+ <=> Enzyme N6-(lipoyl)lysine + NADH + H+ (R07618, EC 1.8.1.4). Catalysed by dihydrolipoyl dehydrogenase: J450_00115.

[Reaction sequence 2]
1. Octanoyl-[acp] => [Lipoyl-carrier protein E2]-N6-octanoyl-L-lysine. Octanoyl-[acp] + Lipoyl-carrier protein E2 <=> [Lipoyl-carrier protein E2]-N6-octanoyl-L-lysine + Acyl-carrier protein (R12427, EC 2.3.1.181). Catalysed by lipoyl(octanoyl) transferase: J450_06575.
2. [Lipoyl-carrier protein E2]-N6-octanoyl-L-lysine => Enzyme N6-(dihydrolipoyl)lysine. [Lipoyl-carrier protein E2]-N6-octanoyl-L-lysine + [Fe-S] cluster scaffold protein carrying a [4Fe-4S]2+ cluster + 2 S-Adenosyl-L-methionine + 2 Reduced [2Fe-2S] ferredoxin + 8 H+ <=> Enzyme N6-(dihydrolipoyl)lysine + [Fe-S] cluster scaffold protein + 2 Hydrogen sulfide + 4 Fe2+ + 2 L-Methionine + 2 5'-Deoxyadenosine + 2 Oxidized [2Fe-2S] ferredoxin (R12423, EC 2.8.1.8). Catalysed by lipoyl synthase: J450_06570.
3. From the substrate of step 1: Octanoyl-[acp] => [Glycine cleavage system H]-N6-octanoyl-L-lysine. Octanoyl-[acp] + Glycine cleavage system H <=> [Glycine cleavage system H]-N6-octanoyl-L-lysine + Acyl-carrier protein (R12428, EC 2.3.1.181). Catalysed by lipoyl(octanoyl) transferase: J450_06575.
4. [Glycine cleavage system H]-N6-octanoyl-L-lysine => Dihydrolipoylprotein. [Glycine cleavage system H]-N6-octanoyl-L-lysine + [Fe-S] cluster scaffold protein carrying a [4Fe-4S]2+ cluster + 2 S-Adenosyl-L-methionine + 2 Reduced [2Fe-2S] ferredoxin + 8 H+ <=> Dihydrolipoylprotein + [Fe-S] cluster scaffold protein + 2 Hydrogen sulfide + 4 Fe2+ + 2 L-Methionine + 2 5'-Deoxyadenosine + 2 Oxidized [2Fe-2S] ferredoxin (R12424, EC 2.8.1.8). Catalysed by lipoyl synthase: J450_06570.

[Further reactions]
  Dihydrolipoylprotein <=> Lipoylprotein. Dihydrolipoylprotein + NAD+ <=> Lipoylprotein + NADH + H+ (R03815, EC 1.8.1.4). Catalysed by dihydrolipoyl dehydrogenase: J450_00115.
  2-Oxoglutarate + Thiamin diphosphate => 3-Carboxy-1-hydroxypropyl-ThPP. 2-Oxoglutarate + Thiamin diphosphate <=> 3-Carboxy-1-hydroxypropyl-ThPP + CO2 (R00621, EC 1.2.4.2). Catalysed by 2-oxoglutarate dehydrogenase E1 component: J450_01520.
  3-Carboxy-1-hydroxypropyl-ThPP + Enzyme N6-(lipoyl)lysine <=> [Dihydrolipoyllysine-residue succinyltransferase] S-succinyldihydrolipoyllysine + Thiamin diphosphate (R03316, EC 1.2.4.2). Catalysed by 2-oxoglutarate dehydrogenase E1 component: J450_01520.
  [Dihydrolipoyllysine-residue succinyltransferase] S-glutaryldihydrolipoyllysine => Enzyme N6-(dihydrolipoyl)lysine + Glutaryl-CoA. Glutaryl-CoA + Enzyme N6-(dihydrolipoyl)lysine <=> CoA + [Dihydrolipoyllysine-residue succinyltransferase] S-glutaryldihydrolipoyllysine (R02571, EC 2.3.1.61). Catalysed by 2-oxoglutarate dehydrogenase E2 component (dihydrolipoamide succinyltransferase): J450_01525.
  [Dihydrolipoyllysine-residue succinyltransferase] S-succinyldihydrolipoyllysine => Succinyl-CoA + Enzyme N6-(dihydrolipoyl)lysine. Succinyl-CoA + Enzyme N6-(dihydrolipoyl)lysine <=> CoA + [Dihydrolipoyllysine-residue succinyltransferase] S-succinyldihydrolipoyllysine (R02570, EC 2.3.1.61). Catalysed by 2-oxoglutarate dehydrogenase E2 component (dihydrolipoamide succinyltransferase): J450_01525.

This pathway is Lipoic acid metabolism - Mannheimia haemolytica D171.
KEGG pathway mham00785
Class: Metabolism > Metabolism of cofactors and vitamins

[Modules complete in this genome]
  Pyruvate oxidation, pyruvate => acetyl-CoA (M00307)
  Lipoic acid biosynthesis, plants and bacteria, octanoyl-ACP => dihydrolipoyl-E2/H (M00881)
